AGORA2 Streptococcus infantis X: Cholesterol metabolism
Organism: Streptococcus infantis X
4 reactions and 3 genes.

- Dimethylallyl diphosphate + Isopentenyl diphosphate => Geranyl diphosphate + Diphosphate in the cytosol. Dimethylallyltranstransferase (EC 2.5.1.1), encoded by HMPREF1124_RS07185 and unknown genes.
- Geranyl diphosphate + Isopentenyl diphosphate => Farnesyl diphosphate + Diphosphate in the cytosol. Geranyltranstransferase (EC 2.5.1.10), encoded by (HMPREF1124_RS07185 and unknown genes or HMPREF1124_RS07185.
- Farnesyl diphosphate + Isopentenyl diphosphate => Diphosphate + trans,trans,cis-Geranylgeranyl diphosphate in the cytosol. Farnesyltranstransferase (Trans, Trans, Cis-Geranylgeranyl Diphosphate-Generating) (EC 2.5.1.-), encoded by HMPREF1124_RS09915.
- H+ + NADH + O2 + squalene => (S)-2,3-epoxysqualene + H2O + NAD+ in the cytosol. Squalene epoxidase (nad[c]), encoded by WP_006151509.1.